# Cardiolipin Biosynthesis CL(18:0/18:3(6Z,9Z,12Z)/18:3(9Z,12Z,15Z)/22:0) (SMP0081444, PW082460)

Organism: Arabidopsis thaliana
Category: Metabolite Pathway / Metabolic

## Summary
Cardiolipin (CL) is an important component of the inner mitochondrial membrane, and it is essential for the optimal function of numerous enzymes that are involved in mitochondrial energy metabolism (Wikipedia). Cardiolipin biosynthesis occurs mainly in the mitochondria. All membrane-localized enzymes are coloured dark green in the image. First, dihydroxyacetone phosphate (or glycerone phosphate) from glycolysis is used by the chloroplastic enzyme glycerol-3-phosphate dehydrogenase [NAD(+)] to synthesize sn-glycerol 3-phosphate. Second, the mitochondrial enzyme glycerol-3-phosphate acyltransferase esterifies an acyl-group to the sn-1 position of sn-glycerol 3-phosphate to form 1-acyl-sn-glycerol 3-phosphate (lysophosphatidic acid or LPA). Third, the enzyme 1-acyl-sn-glycerol-3-phosphate acyltransferase converts LPA into phosphatidic acid (PA or 1,2-diacyl-sn-glycerol 3-phosphate) by esterifying an acyl-group to the sn-2 position of the glycerol backbone. PA is then transferred to the inner mitochondrial membrane to continue cardiolipin synthesis. Fourth, magnesium-dependent phosphatidate cytidylyltransferase catalyzes the conversion of PA into CDP-diacylglycerol. Fifth, CDP-diacylglycerol--glycerol-3-phosphate 3-phosphatidyltransferase synthesizes phosphatidylglycerophosphate (PGP). Sixth, phosphatidylglycerophosphatase and protein-tyrosine phosphatase dephosphorylates PGP to form phosphatidylglycerol (PG). Last, cardiolipin synthase catalyzes the synthesis of cardiolipin by transferring a phosphatidyl group from a second CDP-diacylglycerol to PG. It requires a divalent metal cation cofactor.

## Reactions
1. NADH + Dihydroxyacetone phosphate + Hydrogen Ion => NAD + Glycerol 3-phosphate; catalysed by Glycerol-3-phosphate dehydrogenase [NAD(+)], chloroplastic (DHAPRD)
2. Stearoyl-CoA + Glycerol 3-phosphate => Coenzyme A + LPA(18:0/0:0); catalysed by glycerol-3-phosphate acyltransferase 1 (GPAT1)
3. LPA(18:0/0:0) + gamma-Linolenoyl-CoA => Coenzyme A + PA(18:0/18:3(6Z,9Z,12Z)); catalysed by 1-acyl-sn-glycerol-3-phosphate acyltransferase 3 (LPAT3)
4. Transport: PA(18:0/18:3(6Z,9Z,12Z)) [Mitochondrial Outer Membrane] => PA(18:0/18:3(6Z,9Z,12Z)) [Mitochondrial Inner Membrane]
5. PA(18:0/18:3(6Z,9Z,12Z)) + Cytidine triphosphate => CDP-DG(18:0/18:3(6Z,9Z,12Z)) + Pyrophosphate; catalysed by Phosphatidate cytidylyltransferase 1 (CDS1); EC 2.7.7.41
6. CDP-DG(18:0/18:3(6Z,9Z,12Z)) + Glycerol 3-phosphate => Cytidine monophosphate + PGP(18:0/18:3(6Z,9Z,12Z)); catalysed by CDP-diacylglycerol--glycerol-3-phosphate 3-phosphatidyltransferase 1, chloroplastic (PGP1); EC 2.7.8.5
7. Water + PGP(18:0/18:3(6Z,9Z,12Z)) => Phosphate + PG(18:0/18:3(6Z,9Z,12Z)); catalysed by Putative dual specificity protein phosphatase DSP8 (AT2G35680)
8. CDP-DG(18:3(9Z,12Z,15Z)/22:0) + PG(18:0/18:3(6Z,9Z,12Z)) => Cytidine monophosphate + CL(18:0/18:3(6Z,9Z,12Z)/18:3(9Z,12Z,15Z)/22:0); catalysed by Cardiolipin synthase (CMP-forming), mitochondrial (CLS)

## Linked pathways
Glycolysis via Dihydroxyacetone phosphate

## Proteins
Cardiolipin synthase (CMP-forming), mitochondrial (CLS, Q93YW7); Phosphatidate cytidylyltransferase 1 (CDS1, O04928); 1-acyl-sn-glycerol-3-phosphate acyltransferase 3 (LPAT3, Q9SYC8); Putative dual specificity protein phosphatase DSP8 (AT2G35680, Q9ZQP1); glycerol-3-phosphate acyltransferase 1 (GPAT1, Q9SHJ5); CDP-diacylglycerol--glycerol-3-phosphate 3-phosphatidyltransferase 1, chloroplastic (PGP1, O80952); Glycerol-3-phosphate dehydrogenase [NAD(+)] 1, chloroplastic (DHAPRD, Q9SCX9)

## Metabolites
CDP-DG(18:0/18:3(6Z,9Z,12Z)); CDP-DG(18:3(9Z,12Z,15Z)/22:0); CL(18:0/18:3(6Z,9Z,12Z)/18:3(9Z,12Z,15Z)/22:0); Coenzyme A; Cytidine monophosphate; Cytidine triphosphate; Dihydroxyacetone phosphate; Glycerol 3-phosphate; Hydrogen Ion; LPA(18:0/0:0); NAD; NADH; PA(18:0/18:3(6Z,9Z,12Z)); PG(18:0/18:3(6Z,9Z,12Z)); PGP(18:0/18:3(6Z,9Z,12Z)); Phosphate; Pyrophosphate; Stearoyl-CoA; Water; gamma-Linolenoyl-CoA

## References
PMID 22409430, PMID 22303259, PMID 9628582, PMID 27862469, PMID 14593172, PMID 12897259, PMID 11130712, PMID 14993207, PMID 9085581, PMID 12068104, PMID 10617197